One subsystem of output_orthofinder_from_UTI89 (PaulineGHG/aucomana), a genome-scale metabolic model of an organism or community that the file does not name: 3 reactions and 7 genes.

reaction | equation | compartment | EC | gene rule | PMID
putative electron transport protein YccM | 2 an oxidized ferredoxin [iron-sulfur] cluster + pyruvate + coenzyme A <=> acetyl-CoA + CO2 + 2 a reduced ferredoxin [iron-sulfur] cluster + H+ | cytosol | - | ECIAI1_1034 | -
acetyl-CoA acetyltransferase | 2 acetyl-CoA <=> coenzyme A + acetoacetyl-CoA | cytosol | - | (ECIAI1_4038) or (ECIAI1_2419) or (ECIAI1_1489 and ECIAI1_2954) | -
putative enzyme | (S)-3-hydroxybutanoyl-CoA + NAD+ <=> acetoacetyl-CoA + NADH + H+ | cytosol | - | (ECIAI1_2418) or (ECIAI1_4039) | -

Genes: ECIAI1_4038, ECIAI1_2419, ECIAI1_1489, ECIAI1_2954, ECIAI1_1034, ECIAI1_2418, ECIAI1_4039

Subsystem: pyruvate fermentation to butanol I